One subsystem of Path2Models BMID000000142719, a genome-scale metabolic model of Pleurocapsa sp. PCC 7327: 7 reactions and 11 genes.
The model assigns no subsystems; reactions are grouped by the KEGG pathway of their KEGG reaction, so a group may be only a fragment of its pathway. Arrows are two-way because the pipeline did not curate directions.

- H(+) + beta-D-glucose 6-phosphate(2-) + ADP <=> ATP + D-glucopyranose in the intracellular. ATP:D-glucose 6-phosphotransferase (EC 2.7.1.1, 2.7.1.2), encoded by Ple7327_2450 or Ple7327_4670.
- H2O + 1D-myo-inositol 3-phosphate(2-) <=> myo-inositol + phosphate in the intracellular. 1D-myo-Inositol 3-phosphate phosphohydrolase (EC 3.1.3.25), encoded by Ple7327_2962 or Ple7327_4296.
- H(+) + dTDP-4-dehydro-6-deoxy-L-mannose(2-) + NADPH <=> NADP(+) + dTDP-6-deoxy-beta-L-mannose in the intracellular. dTDP-6-deoxy-L-talose:NADP+ 4-oxidoreductase (EC 1.1.1.133, 1.1.1.134), encoded by Ple7327_1124 or Ple7327_2026.
- dTDP-4-dehydro-6-deoxy-L-mannose(2-) <=> dTDP-4-dehydro-6-deoxy-alpha-D-glucose in the intracellular. dTDP-4-dehydro-6-deoxy-D-glucose 3,5-epimerase (EC 5.1.3.13), encoded by Ple7327_2025.
- H2O + dTDP-4-dehydro-6-deoxy-alpha-D-glucose <=> dTDP-alpha-D-glucose in the intracellular. dTDPglucose 4,6-hydro-lyase (EC 4.2.1.46), encoded by Ple7327_1035 or Ple7327_2030.
- H(+) + diphosphate(3-) + dTDP-alpha-D-glucose <=> H(+) + dTTP(3-) + alpha-D-glucose 1-phosphate(2-) in the intracellular. dTTP:alpha-D-glucose-1-phosphate thymidylyltransferase (EC 2.7.7.24, 2.7.7.33), encoded by Ple7327_2028.
- beta-D-glucose 6-phosphate(2-) <=> alpha-D-glucose 1-phosphate(2-) in the intracellular. alpha-D-Glucose 1-phosphate 1,6-phosphomutase (EC 5.4.2.2, 5.4.2.5), encoded by Ple7327_0180.

Subsystem: Streptomycin biosynthesis